One subsystem of EMBL GEMs Hungatella hathewayi WAL 18680, a genome-scale metabolic model of Hungatella hathewayi WAL 18680: 9 reactions and 13 genes.
The model file names no subsystems; reactions are grouped by the subsystem or pathway that their identifiers have in BiGG, VMH, KEGG or MetaCyc, so a group may be only a fragment of its pathway.

1. Folate reductase, EC 1.5.1.3
   Nicotinamide adenine dinucleotide phosphate - reduced + Folate => 7,8-Dihydrofolate + Nicotinamide adenine dinucleotide phosphate  (cytosol)
   Genes: WP_006781065.1

2. Formate-tetrahydrofolate ligase, EC 6.3.4.3
   ATP + Formate + 5,6,7,8-Tetrahydrofolate => 10-Formyltetrahydrofolate + ADP + Phosphate  (cytosol)
   Genes: WP_006780414.1

3. Methenyltetrahydrofolate cyclohydrolase, EC 3.5.4.9
   H2O + 5,10-Methenyltetrahydrofolate <=> 10-Formyltetrahydrofolate + H+  (cytosol)
   Genes: WP_006779050.1 or WP_006779051.1

4. Glycolaldehyde dehydrogenase, EC 1.2.1.21
   Glycolaldehyde + H2O + Nicotinamide adenine dinucleotide => Glycolate + 2 H+ + Nicotinamide adenine dinucleotide - reduced  (cytosol)

5. Glycine Cleavage System, EC 2.1.2.10
   Glycine + Nicotinamide adenine dinucleotide + 5,6,7,8-Tetrahydrofolate => CO2 + 5,10-Methylenetetrahydrofolate + Nicotinamide adenine dinucleotide - reduced + Ammonium  (cytosol)
   Genes: WP_006780258.1 or (WP_006780125.1 and WP_006780257.1 and WP_006780258.1 and WP_006780259.1 and WP_006780260.1)

6. Methylenetetrahydrofolate dehydrogenase (NADP), EC 1.5.1.5
   5,10-Methylenetetrahydrofolate + Nicotinamide adenine dinucleotide phosphate <=> 5,10-Methenyltetrahydrofolate + Nicotinamide adenine dinucleotide phosphate - reduced  (cytosol)
   Genes: WP_006779051.1

7. Tetrahydrofolate aminomethyltransferase, EC 2.1.2.10
   H2O + 5,10-Methenyltetrahydrofolate => 5-Formyltetrahydrofolate + H+  (cytosol)
   Genes: WP_006783015.1

8. 5 formethyltetrahydrofolate cyclo ligase, EC 6.3.3.2
   5-Formyltetrahydrofolate + ATP => ADP + 5,10-Methenyltetrahydrofolate + Phosphate  (cytosol)
   Genes: WP_034859193.1

9. 5 10 methylenetetrahydrofolatereductase  NADPH, EC 1.5.1.20
   2 H+ + 5,10-Methylenetetrahydrofolate + Nicotinamide adenine dinucleotide phosphate - reduced => 5-Methyltetrahydrofolate + Nicotinamide adenine dinucleotide phosphate  (cytosol)
   Genes: WP_006781157.1 or WP_006783118.1

Subsystem: Folate Metabolism